Pentose phosphate pathway in Achromobacter xylosoxidans
Subsystem of Achromobacter xylosoxidans GCA_027922385.1 (cristalzucsd/Achromobacter_xylosoxidans), a genome-scale metabolic model of Achromobacter xylosoxidans. It holds 10 reactions and 10 genes.
The model file names no subsystems; reactions are grouped by the subsystem or pathway that their identifiers have in BiGG, VMH, KEGG or MetaCyc, so a group may be only a fragment of its pathway.

1. 6-phosphogluconate dehydratase (EDD), EC 4.2.1.12
   6-Phospho-D-gluconate → H2O + 2-Dehydro-3-deoxy-D-gluconate 6-phosphate  (cytoplasm)
   Genes: G_GLK98255__46__1 [GLK98255.1]

2. 2-dehydro-3-deoxy-phosphogluconate aldolase (EDA), EC 4.1.2.14, 4.1.2.55
   2-Dehydro-3-deoxy-D-gluconate 6-phosphate → Glyceraldehyde 3-phosphate + Pyruvate  (cytoplasm)
   Genes: G_GLK96485__46__1 [GLK96485.1]

3. Transaldolase (TALA), EC 2.2.1.2
   Glyceraldehyde 3-phosphate + Sedoheptulose 7-phosphate ⇌ D-Erythrose 4-phosphate + D-Fructose 6-phosphate  (cytoplasm)
   Genes: G_GLK96042__46__1 [GLK96042.1] or G_GLK96042__46__1 [GLK96042.1]

4. Sedoheptulose 1,7-bisphosphate D-glyceraldehyde-3-phosphate-lyase (FBA3), EC 4.1.2.13
   Sedoheptulose 1,7-bisphosphate ⇌ Dihydroxyacetone phosphate + D-Erythrose 4-phosphate  (cytoplasm)
   Genes: G_GLK95972__46__1 [GLK95972.1]

5. Transketolase (TKT2), EC 2.2.1.1
   D-Xylulose 5-phosphate + D-Erythrose 4-phosphate ⇌ Glyceraldehyde 3-phosphate + D-Fructose 6-phosphate  (cytoplasm)
   Genes: (G_GLK96129__46__1 [GLK96129.1] and G_GLK96128__46__1 [GLK96128.1]) or G_GLK95921__46__1 [GLK95921.1]

6. Transketolase (TKT1), EC 2.2.1.1
   Alpha-D-Ribose 5-phosphate + D-Xylulose 5-phosphate ⇌ Glyceraldehyde 3-phosphate + Sedoheptulose 7-phosphate  (cytoplasm)
   Genes: G_GLK95921__46__1 [GLK95921.1] or G_GLK96128__46__1 [GLK96128.1] or G_GLK95921__46__1 [GLK95921.1]

7. Phosphogluconate dehydrogenase (GND), EC 1.1.1.44, 1.1.1.351
   6-Phospho-D-gluconate + NADP+ → D-Ribulose 5-phosphate + NADPH + CO2  (cytoplasm)

8. Ribulose 5-phosphate 3-epimerase (RPE), EC 5.1.3.1
   D-Ribulose 5-phosphate ⇌ D-Xylulose 5-phosphate  (cytoplasm)
   Genes: G_GLK95483__46__1 [GLK95483.1]

9. Ribose-5-phosphate isomerase (RPI), EC 5.3.1.6
   Alpha-D-Ribose 5-phosphate ⇌ D-Ribulose 5-phosphate  (cytoplasm)
   Genes: G_GLK97928__46__1 [GLK97928.1]

10. Glucose 6-phosphate dehydrogenase (G6PDH2r), EC 1.1.1.363, 1.1.1.49
   NADP+ + D-Glucose 6-phosphate ⇌ H+ + 6-phospho-D-glucono-1,5-lactone + NADPH  (cytoplasm)
   Genes: G_GLK93120__46__1 [GLK93120.1]

Genes: G_GLK96485__46__1, G_GLK95483__46__1, G_GLK96042__46__1, G_GLK95921__46__1, G_GLK96128__46__1, G_GLK98255__46__1, G_GLK95972__46__1, G_GLK96129__46__1, G_GLK97928__46__1, G_GLK93120__46__1